Pathway: Lipoic acid metabolism - Methylomonas sp. UP202
KEGG pathway meup00785
Organism: Methylomonas sp. UP202 (Prokaryotes > Bacteria > other Gammaproteobacteria > Methylomonas)
Genes are placed on KEGG's reference pathway by orthology. The organism may not use every step.
Only part of this genome's gene assignments is listed here.
Class: Metabolism > Metabolism of cofactors and vitamins

Pyruvate oxidation, pyruvate => acetyl-CoA (module M00307, complete in this genome):
Step 1: Pyruvate + Thiamin diphosphate => 2-(alpha-Hydroxyethyl)thiamine diphosphate. Pyruvate + Thiamin diphosphate <=> 2-(alpha-Hydroxyethyl)thiamine diphosphate + CO2 (R00014, EC 1.2.4.1). Catalysed by pyruvate dehydrogenase E1 component: aceE (QC632_00775).
Step 2: 2-(alpha-Hydroxyethyl)thiamine diphosphate + Enzyme N6-(lipoyl)lysine <=> [Dihydrolipoyllysine-residue acetyltransferase] S-acetyldihydrolipoyllysine + Thiamin diphosphate (R03270, EC 1.2.4.1). Catalysed by pyruvate dehydrogenase E1 component: aceE.
Step 3: [Dihydrolipoyllysine-residue acetyltransferase] S-acetyldihydrolipoyllysine => Acetyl-CoA + Enzyme N6-(dihydrolipoyl)lysine. Acetyl-CoA + Enzyme N6-(dihydrolipoyl)lysine <=> CoA + [Dihydrolipoyllysine-residue acetyltransferase] S-acetyldihydrolipoyllysine (R02569, EC 2.3.1.12). Catalysed by pyruvate dehydrogenase E2 component (dihydrolipoyllysine-residue acetyltransferase): aceF (QC632_00770).
* Alternative to steps 1-3: Pyruvate => Acetyl-CoA. Pyruvate + CoA + NAD+ <=> Acetyl-CoA + CO2 + NADH + H+ (R00209, EC 1.2.1.104). Catalysed by pyruvate dehydrogenase E1 component: aceE; dihydrolipoyl dehydrogenase: lpdA (QC632_00450); pyruvate dehydrogenase E2 component (dihydrolipoyllysine-residue acetyltransferase): aceF. Alternatively: 2 Reduced ferredoxin + Acetyl-CoA + CO2 + 2 H+ <=> 2 Oxidized ferredoxin + Pyruvate + CoA (R01196, EC 1.2.7.1). Catalysed by pyruvate-ferredoxin/flavodoxin oxidoreductase: nifJ (QC632_20055). Alternatively: Pyruvate + CoA + Oxidized flavodoxin <=> Acetyl-CoA + CO2 + Reduced flavodoxin (R10866, EC 1.2.8.1). Catalysed by pyruvate-ferredoxin/flavodoxin oxidoreductase: nifJ.
Step 4: Enzyme N6-(dihydrolipoyl)lysine <=> Enzyme N6-(lipoyl)lysine. Enzyme N6-(dihydrolipoyl)lysine + NAD+ <=> Enzyme N6-(lipoyl)lysine + NADH + H+ (R07618, EC 1.8.1.4). Catalysed by dihydrolipoyl dehydrogenase: lpdA.

Lipoic acid biosynthesis, plants and bacteria, octanoyl-ACP => dihydrolipoyl-E2/H (module M00881, complete in this genome):
Step 1: Octanoyl-[acp] => [Lipoyl-carrier protein E2]-N6-octanoyl-L-lysine. Octanoyl-[acp] + Lipoyl-carrier protein E2 <=> [Lipoyl-carrier protein E2]-N6-octanoyl-L-lysine + Acyl-carrier protein (R12427, EC 2.3.1.181). Catalysed by lipoyl(octanoyl) transferase: lipB (QC632_19665).
Step 2: [Lipoyl-carrier protein E2]-N6-octanoyl-L-lysine => Enzyme N6-(dihydrolipoyl)lysine. [Lipoyl-carrier protein E2]-N6-octanoyl-L-lysine + [Fe-S] cluster scaffold protein carrying a [4Fe-4S]2+ cluster + 2 S-Adenosyl-L-methionine + 2 Reduced [2Fe-2S] ferredoxin + 8 H+ <=> Enzyme N6-(dihydrolipoyl)lysine + [Fe-S] cluster scaffold protein + 2 Hydrogen sulfide + 4 Fe2+ + 2 L-Methionine + 2 5'-Deoxyadenosine + 2 Oxidized [2Fe-2S] ferredoxin (R12423, EC 2.8.1.8). Catalysed by lipoyl synthase: lipA (QC632_19670).
Step 3: From the substrate of step 1: Octanoyl-[acp] => [Glycine cleavage system H]-N6-octanoyl-L-lysine. Octanoyl-[acp] + Glycine cleavage system H <=> [Glycine cleavage system H]-N6-octanoyl-L-lysine + Acyl-carrier protein (R12428, EC 2.3.1.181). Catalysed by lipoyl(octanoyl) transferase: lipB.
Step 4: [Glycine cleavage system H]-N6-octanoyl-L-lysine => Dihydrolipoylprotein. [Glycine cleavage system H]-N6-octanoyl-L-lysine + [Fe-S] cluster scaffold protein carrying a [4Fe-4S]2+ cluster + 2 S-Adenosyl-L-methionine + 2 Reduced [2Fe-2S] ferredoxin + 8 H+ <=> Dihydrolipoylprotein + [Fe-S] cluster scaffold protein + 2 Hydrogen sulfide + 4 Fe2+ + 2 L-Methionine + 2 5'-Deoxyadenosine + 2 Oxidized [2Fe-2S] ferredoxin (R12424, EC 2.8.1.8). Catalysed by lipoyl synthase: lipA.

Glycine cleavage system (module M00621, complete in this genome):
Step 1: Glycine + Lipoylprotein <=> [Protein]-S8-aminomethyldihydrolipoyllysine + CO2 (R03425, EC 1.4.4.2). Catalysed by glycine cleavage system P protein (glycine dehydrogenase): gcvP (QC632_12180).
Step 2: [Protein]-S8-aminomethyldihydrolipoyllysine + Tetrahydrofolate <=> Dihydrolipoylprotein + 5,10-Methylenetetrahydrofolate + Ammonia (R04125, EC 2.1.2.10). Catalysed by glycine cleavage system T protein (aminomethyltransferase): gcvT (QC632_12185).
Step 3: Dihydrolipoylprotein <=> Lipoylprotein. Dihydrolipoylprotein + NAD+ <=> Lipoylprotein + NADH + H+ (R03815, EC 1.8.1.4). Catalysed by dihydrolipoyl dehydrogenase: lpdA.
Step 4: From the substrate of step 2: Glycine + Tetrahydrofolate => Ammonia + 5,10-Methylenetetrahydrofolate. Glycine + Tetrahydrofolate + NAD+ <=> 5,10-Methylenetetrahydrofolate + Ammonia + CO2 + NADH + H+ (R01221, EC 1.4.1.27). Catalysed by glycine cleavage system P protein (glycine dehydrogenase): gcvP; dihydrolipoyl dehydrogenase: lpdA; glycine cleavage system T protein (aminomethyltransferase): gcvT; glycine cleavage system H protein: gcvH (QC632_03125).

Further reactions:
* 2-Oxoglutarate + Thiamin diphosphate => 3-Carboxy-1-hydroxypropyl-ThPP. 2-Oxoglutarate + Thiamin diphosphate <=> 3-Carboxy-1-hydroxypropyl-ThPP + CO2 (R00621, EC 1.2.4.2). Catalysed by 2-oxoglutarate dehydrogenase E1 component: QC632_11435.
* 3-Carboxy-1-hydroxypropyl-ThPP + Enzyme N6-(lipoyl)lysine <=> [Dihydrolipoyllysine-residue succinyltransferase] S-succinyldihydrolipoyllysine + Thiamin diphosphate (R03316, EC 1.2.4.2). Catalysed by 2-oxoglutarate dehydrogenase E1 component: QC632_11435.
* [Dihydrolipoyllysine-residue succinyltransferase] S-glutaryldihydrolipoyllysine => Enzyme N6-(dihydrolipoyl)lysine + Glutaryl-CoA. Glutaryl-CoA + Enzyme N6-(dihydrolipoyl)lysine <=> CoA + [Dihydrolipoyllysine-residue succinyltransferase] S-glutaryldihydrolipoyllysine (R02571, EC 2.3.1.61). Catalysed by 2-oxoglutarate dehydrogenase E2 component (dihydrolipoamide succinyltransferase): odhB (QC632_11430).
* [Dihydrolipoyllysine-residue succinyltransferase] S-succinyldihydrolipoyllysine => Succinyl-CoA + Enzyme N6-(dihydrolipoyl)lysine. Succinyl-CoA + Enzyme N6-(dihydrolipoyl)lysine <=> CoA + [Dihydrolipoyllysine-residue succinyltransferase] S-succinyldihydrolipoyllysine (R02570, EC 2.3.1.61). Catalysed by 2-oxoglutarate dehydrogenase E2 component (dihydrolipoamide succinyltransferase): odhB.

Modules complete in this genome:
* Glycine cleavage system (M00621)
* Pyruvate oxidation, pyruvate => acetyl-CoA (M00307)
* Lipoic acid biosynthesis, plants and bacteria, octanoyl-ACP => dihydrolipoyl-E2/H (M00881)
